Methionine Metabolism in Escherichia coli str. K-12 substr. MG1655
Subsystem of model_PKT_iprop (anicetdji/metabolic-modelling), a genome-scale metabolic model of Escherichia coli str. K-12 substr. MG1655. It holds 15 reactions and 15 genes.
The model file names no subsystems; reactions are grouped by the subsystem or pathway that their identifiers have in BiGG, VMH, KEGG or MetaCyc, so a group may be only a fragment of its pathway.

- L-Homoserine + Succinyl-CoA → Coenzyme A + O-Succinyl-L-homoserine in the cytoplasm. homoserine O-succinyltransferase (EC 2.3.1.46), encoded by metA [b4013].
- L-Cysteine + O-Succinyl-L-homoserine → L-Cystathionine + H+ + Succinate in the cytoplasm. O-succinylhomoserine lyase (L-cysteine) (EC 2.5.1.48), encoded by metB [b3939].
- L-Cystathionine + H2O → L-Homocysteine + Ammonium + Pyruvate in the cytoplasm. cystathionine b-lyase (EC 4.4.1.8), encoded by malY [b1622] or metC [b3008].
- S-Adenosyl-L-methionine + L-Homocysteine → S-Adenosyl-L-homocysteine + H+ + L-Methionine in the cytoplasm. homocysteine S-methyltransferase (EC 2.1.1, 2.1.1.10), encoded by mmuM [b0261].
- S-Adenosyl-L-homocysteine + H2O → Adenine + S-Ribosyl-L-homocysteine in the cytoplasm. S-adenosylhomocysteine nucleosidase (EC 3.2.2.9), encoded by mtn [b0159].
- S-Ribosyl-L-homocysteine → 4,5-dihydroxy-2,3-pentanedione + L-Homocysteine in the cytoplasm. S-ribosylhomocysteine cleavage enzyme (EC 4.4.1.21), encoded by luxS [b2687].
- 4,5-dihydroxy-2,3-pentanedione → (2R,4S)-2-methyl-2,4-dihydroxydihydrofuran-3-one in the cytoplasm. 4,5-dihydroxy-2,3-pentanedione cyclization (spontaneous), spontaneous (no gene).
- H2O + (2R,4S)-2-methyl-2,4-dihydroxydihydrofuran-3-one → (2R,4S)-2-methyl-2,3,3,4-tetrahydroxytetrahydrofuran in the cytoplasm. (2R,4S)-2-methyl-2,3,3,4-tetrahydroxytetrahydrofuran synthesis (spontaneous), spontaneous (no gene).
- L-Homocysteine + S-Methyl-L-methionine → H+ + 2 L-Methionine in the cytoplasm. Homocysteine Methyltransferase (EC 2.1.1.10), encoded by mmuM [b0261].
- ATP + H2O + L-Methionine → S-Adenosyl-L-methionine + Phosphate + Diphosphate in the cytoplasm. methionine adenosyltransferase (EC 2.5.1.6), encoded by metK [b2942].
- Hydrogen peroxide + L-Methionine → H2O + L-Methionine Sulfoxide in the cytoplasm. methionine oxidation (spontaneous), spontaneous (no gene).
- L-Methionine Sulfoxide + Reduced thioredoxin → H2O + L-Methionine + Oxidized thioredoxin in the cytoplasm. L-methionine-S-oxide reductase (EC 1.8.4.13, 1.8.4.14), encoded by (msrA [b4219] and trxC [b2582]) or (msrA [b4219] and trxA [b3781]) or (bisC [b3551] and trxC [b2582]) or (bisC [b3551] and trxA [b3781]).
- Hydrogen peroxide + L-Methionine → H2O + L-methionine-R-sulfoxide in the cytoplasm. methionine oxidation 2 (spontaneous), spontaneous (no gene).
- L-methionine-R-sulfoxide + Reduced thioredoxin → H2O + L-Methionine + Oxidized thioredoxin in the cytoplasm. L-methionine-R-sulfoxide reductase (EC 1.8.4.14), encoded by (msrB [b1778] and trxC [b2582]) or (msrB [b1778] and trxA [b3781]).
- 5-Methyltetrahydrofolate + L-Homocysteine → H+ + L-Methionine + 5,6,7,8-Tetrahydrofolate in the cytoplasm. methionine synthase (EC 2.1.1.13), encoded by metH [b4019] or metE [b3829].